Purine metabolism in Staphylococcus capitis
Subsystem of 29388.310 (emmamglass/ProbioticsAndWomensHealth), a genome-scale metabolic model of Staphylococcus capitis. It holds 82 reactions and 81 genes.
The model file names no subsystems; reactions are grouped by the subsystem or pathway that their identifiers have in BiGG, VMH, KEGG or MetaCyc, so a group may be only a fragment of its pathway.
The model names genes by KEGG entries, such as scap:AYP1020_1659. These are probably homologs, not this organism's own genes.

- ATP + GTP <-> Guanosine 5'-triphosphate,3'-diphosphate + AMP + 2 H+ in the cytosol. Gtp Diphosphokinase (EC 2.7.6.5), encoded by scap:AYP1020_1659 or scap:AYP1020_0925 or scap:AYP1020_0264.
- H2O + Guanosine 5'-triphosphate,3'-diphosphate -> Phosphate + H+ + Guanosine 3',5'-bis(diphosphate) in the cytosol. Guanosine-5'-Triphosphate,3'-Diphosphate Pyrophosphatase (EC 3.6.1.11, 3.6.1.40), encoded by scap:AYP1020_1647 or tav:G4V39_10830.
- Guanosine 3',5'-bis(diphosphate) + H2O -> PPi + GDP in the cytosol. Guanosine-3',5'-bis(diphosphate) 3'-pyrophosphohydrolase (EC 3.1.7.2), encoded by scap:AYP1020_0925.
- 5-Amino-4-imidazolecarboxyamide + PRPP -> AICAR + PPi + H+ in the cytosol. 1-(5'-Phosphoribosyl)-5-Amino-4-Imidazolecarboxamide:Pyrophosphate Phosphoribosyltransferase (EC 2.4.2.7), encoded by scap:AYP1020_0926 or syf:Synpcc7942_2454.
- SAICAR <-> Fumarate + AICAR in the cytosol. 6-N-(1,2-Dicarboxyethyl)Amp Amp-Lyase (EC 4.3.2.2), encoded by scap:AYP1020_1186.
- Adenylosuccinate <-> AMP + Fumarate in the cytosol. 6-N-(1,2-dicarboxyethyl)AMP AMP-lyase (EC 4.3.2.2), encoded by scap:AYP1020_1186.
- 10-Formyltetrahydrofolate + AICAR <-> FAICAR + Tetrahydrofolate in the cytosol. 10-Formyltetrahydrofolate:5'-phosphoribosyl-5-amino-4- (EC 2.1.2.3), encoded by scap:AYP1020_0397.
- 10-Formyltetrahydrofolate + GAR <-> H+ + Tetrahydrofolate + N-Formyl-GAR in the cytosol. Phosphoribosylglycinamide Formyltransferase (EC 2.1.2.2), encoded by scap:AYP1020_0396.
- H2O + ATP + L-Glutamine + N-Formyl-GAR -> ADP + Phosphate + L-Glutamate + H+ + 5'-Phosphoribosylformylglycinamidine in the cytosol. Phosphoribosylformylglycinamidine Synthase (EC 6.3.5.3), encoded by tnr:Thena_1233 or taci:TDSAC_1210.
- 5'-Phosphoribosylformylglycinamidine + ATP <-> ADP + Phosphate + H+ + AIR in the cytosol. Phosphoribosylformylglycinamidine Cyclo-Ligase (EC 6.3.3.1), encoded by scap:AYP1020_0395.
- AIR + ATP + H2CO3 -> 5-phosphoribosyl-5-carboxyaminoimidazole + ADP + Phosphate + 2 H+ in the cytosol. 5-Amino-1-(5-Phospho-D-Ribosyl)Imidazole:Carbon-Dioxide Ligase (Adp-Forming) (EC 6.3.4.18), encoded by scap:AYP1020_0389.
- FAICAR -> H2O + IMP in the cytosol. IMP 1,2-hydrolase (decyclizing) (EC 2.1.2.3, 3.5.4.10), encoded by scap:AYP1020_0397.
- IMP + H2O + NAD <-> XMP + NADH + H+ in the cytosol. IMP dehydrogenase (EC 1.1.1.205), encoded by scap:AYP1020_2156.
- H2O + XMP -> Xanthosine + Phosphate in the cytosol. Xanthosine 5'-Phosphate Phosphohydrolase (EC 3.1.3.5), encoded by vpn:A21D_00711 or scap:AYP1020_2303 or sscz:RN70_09610 or bsm:BSM4216_1279 or bpus:UP12_04735 or cpip:CJF12_05395 or bih:BIP78_1623.
- H2O + Xanthosine <-> XAN + D-Ribose in the cytosol. RXN0-363 (EC 3.2.2.1, 3.2.2.8), encoded by scap:AYP1020_1458 or ppe:PEPE_0161.
- PRPP + XAN -> PPi + H+ + XMP in the cytosol. Xmp:Pyrophosphate Phosphoribosyltransferase (EC 2.4.2.22, 2.4.2.8), encoded by esg:EsVE80_15250 or scap:AYP1020_2242 or scap:AYP1020_2154.
- ATP + NH3 + XMP -> PPi + AMP + 3 H+ + GMP in the cytosol. Gmp Synthetase (EC 6.3.4.1, 6.3.5.2), encoded by scap:AYP1020_2157 or lsz:JCM16776_0247.
- ATP + H+ + GMP <-> GDP + ADP in the cytosol. Guanylate Kinase (EC 2.7.4.8), encoded by scap:AYP1020_0516.
- H2O + GMP <-> Phosphate + Guanosine in the cytosol. 5'-AMP nucleotidase (EC 3.1.3.5), encoded by vpn:A21D_00711 or scap:AYP1020_2303 or sscz:RN70_09610 or bsm:BSM4216_1279 or bpus:UP12_04735 or cpip:CJF12_05395 or bih:BIP78_1623.
- H2O + Guanosine <-> Guanine + beta-D-Ribofuranose in the cytosol. Guanosine ribohydrolase (EC 3.2.2.1), encoded by scap:AYP1020_1458 or ppe:PEPE_0161.
- Guanine + PRPP -> GMP + PPi + H+ in the cytosol. Diphosphate 5-Phospho-Alpha-D-Ribosyltransferase (EC 2.4.2.22, 2.4.2.7, 2.4.2.8), encoded by scap:AYP1020_0926 or esg:EsVE80_15250 or scap:AYP1020_2242 or syf:Synpcc7942_2454 or scap:AYP1020_2154.
- NADPH + 2 H+ + GMP -> NADP + NH3 + IMP in the cytosol. Inosine-5'-Phosphate:Nadp+ Oxidoreductase (Aminating) (EC 1.6.6.8, 1.7.1.7), encoded by scap:AYP1020_0645.
- H2O + IMP <-> Inosine + Phosphate in the cytosol. 5'-AMP nucleotidase (EC 3.1.3.5, 3.1.3.99), encoded by vpn:A21D_00711 or scap:AYP1020_2303 or sscz:RN70_09610 or bsm:BSM4216_1279 or bpus:UP12_04735 or cpip:CJF12_05395 or bih:BIP78_1623.
- H2O + Inosine <-> HYXN + beta-D-Ribofuranose in the cytosol. Inosinase (EC 3.2.2.1, 3.2.2.2), encoded by scap:AYP1020_1458 or ppe:PEPE_0161.
- PRPP + HYXN -> PPi + H+ + IMP in the cytosol. Hypoxanthine Phosphoribosyltransferase (EC 2.4.2.8), encoded by scap:AYP1020_2242.
- GTP + L-Aspartate + IMP -> Phosphate + GDP + 2 H+ + Adenylosuccinate in the cytosol. ADENYLOSUCCINATE-SYNTHASE-RXN (EC 6.3.4.4), encoded by scap:AYP1020_2047.
- HYXN + Ribose 1-phosphate -> Phosphate + Inosine in the cytosol. Inosine:Phosphate Alpha-D-Ribosyltransferase (EC 2.4.2.1, 2.4.2.15), encoded by scap:AYP1020_1328.
- HYXN + deoxyribose-1-phosphate -> Deoxyinosine + Phosphate in the cytosol. Deoxyinosine:orthophosphate ribosyltransferase (EC 2.4.2.1, 2.4.2.4), encoded by scap:AYP1020_1328.
- H2O + Adenosine <-> Adenine + beta-D-Ribofuranose in the cytosol. N-Ribosyladenine Ribohydrolase (EC 3.2.2.1, 3.2.2.7), encoded by scap:AYP1020_1458 or ppe:PEPE_0161.
- Adenine + PRPP -> PPi + AMP + H+ in the cytosol. ADENPRIBOSYLTRAN-RXN (EC 2.4.2.7, 2.4.2.8), encoded by scap:AYP1020_0926 or scap:AYP1020_2242 or syf:Synpcc7942_2454.
- Phosphate + Adenosine <-> Adenine + Ribose 1-phosphate in the cytosol. Purine Nucleoside Phosphorylase (EC 2.4.2.1), encoded by scap:AYP1020_1328.
- Adenine + deoxyribose-1-phosphate -> Phosphate + Deoxyadenosine in the cytosol. Deoxyadenosine:orthophosphate ribosyltransferase (EC 2.4.2.1), encoded by scap:AYP1020_1328.
- ATP + Deoxyadenosine <-> ADP + H+ + dAMP in the cytosol. ATP:deoxyadenosine 5'-phosphotransferase (EC 2.7.1.76), encoded by scap:AYP1020_2308.
- dAMP + H2O -> Deoxyadenosine + Phosphate in the cytosol. 2'-Deoxyadenosine 5'-monophosphate phosphohydrolase (EC 3.1.3.5), encoded by vpn:A21D_00711 or scap:AYP1020_2303 or sscz:RN70_09610 or bsm:BSM4216_1279 or bpus:UP12_04735 or marj:MARI_26670 or cpip:CJF12_05395 or bih:BIP78_1623.
- ATP + H+ + dAMP <-> ADP + dADP in the cytosol. Atp:Damp Phosphotransferase (EC 2.7.4.11, 2.7.4.3), encoded by scap:AYP1020_1404.
- dADP + ATP <-> dATP + ADP in the cytosol. Dadp Phosphotransferase (EC 2.7.4.6), encoded by scap:AYP1020_0777.
- Phosphoenolpyruvate + H+ + dADP <-> Pyruvate + dATP in the cytosol. dATP:pyruvate 2-O-phosphotransferase (EC 2.7.1.40), encoded by scap:AYP1020_0978.
- GDP + Phosphoenolpyruvate + H+ <-> Pyruvate + GTP in the cytosol. GTP:pyruvate 2-O-phosphotransferase (EC 2.7.1.40), encoded by scap:AYP1020_0978.
- Phosphoenolpyruvate + H+ + dGDP <-> Pyruvate + dGTP in the cytosol. dATP:pyruvate O2-phosphotransferase (EC 2.7.1.40), encoded by scap:AYP1020_0978.
- ATP + dGDP <-> dGTP + ADP in the cytosol. Dgdp Phosphotransferase (EC 2.7.4.6), encoded by scap:AYP1020_0777.
- H2O + dGTP -> PPi + 2 H+ + dGMP in the cytosol. 2'-Deoxyguanosine 5'-triphosphate diphosphohydrolase (EC 3.6.1.-, 3.6.1.19), encoded by ntr:B0W44_04475 or scap:AYP1020_0476.
- dGMP + ATP + H+ <-> dGDP + ADP in the cytosol. Dgmp Phosphotransferase (EC 2.7.4.12, 2.7.4.8), encoded by scap:AYP1020_0516.
- GDP + trdrd <-> H2O + dGDP + trdox in the cytosol. 2'-Deoxyguanosine 5'-diphosphate:oxidized-thioredoxin (EC 1.17.4.1), encoded by scap:AYP1020_0100 or pzi:CWO85_01355 or scap:AYP1020_0101.
- ADP + trdrd <-> H2O + dADP + trdox in the cytosol. 2'-Deoxyadenosine 5'-diphosphate:oxidized-thioredoxin (EC 1.17.4.1), encoded by scap:AYP1020_0100 or pzi:CWO85_01355 or scap:AYP1020_0101.
- Deoxyguanosine + ATP <-> ADP + H+ + dGMP in the cytosol. ATP:deoxyguanosine 5'-phosphotransferase (EC 2.7.1.113), encoded by scap:AYP1020_2309.
- H2O + dGMP -> Phosphate + Deoxyguanosine in the cytosol. 2'-Deoxyguanosine 5'-monophosphate phosphohydrolase (EC 3.1.3.5), encoded by vpn:A21D_00711 or scap:AYP1020_2303 or sscz:RN70_09610 or bsm:BSM4216_1279 or bpus:UP12_04735 or marj:MARI_26670 or cpip:CJF12_05395 or bih:BIP78_1623.
- XAN + Ribose 1-phosphate -> Phosphate + Xanthosine in the cytosol. Xanthosine:Orthophosphate Ribosyltransferase (EC 2.4.2.-, 2.4.2.1), encoded by scap:AYP1020_1328.
- Guanine + Ribose 1-phosphate -> Phosphate + Guanosine in the cytosol. Purine Nucleoside Phosphorylase (EC 2.4.2.1, 2.4.2.15), encoded by scap:AYP1020_1328.
- Guanine + deoxyribose-1-phosphate -> Phosphate + Deoxyguanosine in the cytosol. Deoxyguanosine:orthophosphate ribosyltransferase (EC 2.4.2.1, 2.4.2.4), encoded by scap:AYP1020_1328.
- H2O + ATP + L-Glutamine + XMP -> PPi + AMP + L-Glutamate + 3 H+ + GMP in the cytosol. GMP synthase (EC 6.3.5.2), encoded by scap:AYP1020_2157 or lsz:JCM16776_0247.
- H2O + L-Glutamine + PRPP -> 5-Phosphoribosylamine + PPi + L-Glutamate + H+ in the cytosol. Glutamine Ribosylpyrophosphate 5-Phosphate Amidotransferase (EC 2.4.2.14), encoded by scap:AYP1020_0394.
- ATP + Glycine + 5-Phosphoribosylamine -> GAR + ADP + Phosphate + H+ in the cytosol. Phosphoribosylglycinamide Synthetase (EC 6.3.4.13), encoded by scap:AYP1020_0398.
- 2',3'-Cyclic GMP + H2O <-> Gp + H+ in the cytosol. 2',3'-Cyclic GMP 3'-nucleotidohydrolase (EC 3.1.4.16), encoded by scap:AYP1020_1900 or vpn:A21D_00711 or sxy:BE24_02470.
- H2O + Gp -> Guanosine + Phosphate in the cytosol. 3'-nucleotidase (GMP) (EC 3.1.3.6), encoded by scap:AYP1020_1900 or vpn:A21D_00711 or sxy:BE24_02470.
- 2',3'-Cyclic AMP + H2O <-> 3'-AMP + H+ in the cytosol. 2',3'-Cyclic AMP 3'-nucleotidohydrolase (EC 3.1.4.16), encoded by scap:AYP1020_1900 or vpn:A21D_00711 or sxy:BE24_02470.
- H2O + 3'-AMP -> Adenosine + Phosphate in the cytosol. 3'-Adenosine monophosphate phosphohydrolase (EC 3.1.3.6), encoded by scap:AYP1020_1900 or vpn:A21D_00711 or sxy:BE24_02470.
- ATP + Adenosine -> ADP + AMP + H+ in the cytosol. ADENOSINE-KINASE-RXN (EC 2.7.1.20, 2.7.1.74), encoded by scap:AYP1020_2308.
- Urate + NADH + O2 + H+ -> 5-Hydroxyisourate + H2O + NAD in the cytosol. Urate,Nadh:Oxygen Oxidoreductase (5-Hydroxyisourate Forming) (EC 1.14.13.113), encoded by rst:ATY39_11355 or kgy:EHF36_08190.
- APS + ATP <-> ADP + 3-phosphoadenylylsulfate + H+ in the cytosol. Adenylylsulfate Kinase (EC 2.7.1.25), encoded by scap:AYP1020_1801 or aoz:HUE56_19560 or bju:BJ6T_83700 or pmob:HG718_01310 or bra:BRADO1063.
- H2O + AMP -> Phosphate + Adenosine in the cytosol. 5'-Nucleotidase (EC 3.1.3.5), encoded by vpn:A21D_00711 or scap:AYP1020_2303 or sscz:RN70_09610 or bsm:BSM4216_1279 or bpus:UP12_04735 or cpip:CJF12_05395 or bih:BIP78_1623.
- H2O + ATP -> ADP + Phosphate + H+ in the cytosol. 3.6.4.9-RXN (EC 3.6.1.15, 3.6.1.3, 3.6.1.5), encoded by scap:AYP1020_1727 or mmet:MCMEM_1083 or mez:Mtc_2416 or acm:AciX9_2384 or aaxa:NCTC10138_00241.
- IDP + ATP <-> ITP + ADP in the cytosol. ATP:IDP phosphotransferase (EC 2.7.4.6), encoded by scap:AYP1020_0777.
- H2O + ITP -> PPi + 2 H+ + IMP in the cytosol. Inosine 5'-triphosphate pyrophosphohydrolase (EC 3.6.1.-, 3.6.1.19, 3.6.1.8), encoded by acm:AciX9_2384 or ntr:B0W44_04475 or scap:AYP1020_0476.
- ->. ATP:ADP phosphatransferase, encoded by scap:AYP1020_0777. Closed in the default model.
- ATP + GDP <-> ADP + GTP in the cytosol. Gdp Phosphotransferase (EC 2.7.4.6), encoded by scap:AYP1020_0777.
- dIDP + ATP <-> dITP + ADP in the cytosol. Atp:Didp Phosphotransferase (EC 2.7.4.6), encoded by scap:AYP1020_0777.
- H2O + dITP -> dIMP + PPi + 2 H+ in the cytosol. 2'-Deoxyinosine-5'-triphosphate pyrophosphohydrolase (EC 3.6.1.-, 3.6.1.19), encoded by ntr:B0W44_04475 or scap:AYP1020_0476.
- 5'-Phosphoribosyl-4-carboxy-5-aminoimidazole + ATP + L-Aspartate -> ADP + Phosphate + 2 H+ + SAICAR in the cytosol. Phosphoribosylaminoimidazole-Succinocarboxamide Synthetase (EC 6.3.2.6), encoded by scap:AYP1020_0390.
- ATP -> cAMP + PPi + H+ in the cytosol. Adenylate Cyclase, Nucleus (EC 4.6.1.1), encoded by lfs:HFV01_24045 or fre:Franean1_6440 or lbo:LBWT_16550 or ter:Tery_3412 or aba:Acid345_2395 or sok:D0B54_20820.
- H2O + cAMP -> AMP + H+ in the cytosol. Adenosine 3',5'-Phosphate 5'-Nucleotidohydrolase, Nucleus (EC 3.1.4.17, 3.1.4.53), encoded by ccoh:SAMEA4530647_0482 or pmai:CF386_04450.
- GTP -> cGMP + PPi + H+ in the cytosol. Guanylate Cyclase, Nucleus (EC 4.6.1.1, 4.6.1.2), encoded by lfs:HFV01_24045 or fre:Franean1_6440 or lbo:LBWT_16550 or ter:Tery_3412 or aba:Acid345_2395 or sok:D0B54_20820.
- ATP + AMP + H+ <-> 2 ADP in the cytosol. Adenylokinase (EC 2.7.4.3), encoded by scap:AYP1020_1404.
- 5'-Phosphoribosyl-4-carboxy-5-aminoimidazole -> H+ + 5-phosphoribosyl-5-carboxyaminoimidazole in the cytosol. 5-carboxyamino-1-(5-phospho-D-ribosyl)imidazole carboxymutase (EC 5.4.99.18), encoded by scap:AYP1020_0388 or pmuc:ING2E5A_1192.
- PPi + APS -> Sulfate + ATP in the cytosol. Sulfate Adenylyltransferase (EC 2.7.7.4), encoded by aoz:HUE56_19560 or scap:AYP1020_1802 or bju:BJ6T_83700 or aeh:Mlg_1260 or pmob:HG718_01310 or pgz:C2E15_16770 or bra:BRADO1063.
- ATP + APS -> Sulfate + H+ + AppppA in the cytosol. APS:ATP adenylyltransferase (EC 2.7.7.53), encoded by cef:CE0265.
- AppppA + H2O <-> 2 ADP in the cytosol. Bis(5'-Nucleosyl)-Tetraphosphatase (Symmetrical) (EC 3.6.1.41), encoded by nmu:Nmul_A0206 or thin:CRN91_06065.
- ATP + ADP -> Phosphate + H+ + AppppA in the cytosol. ADP:ATP adenylyltransferase (EC 2.7.7.53), encoded by cef:CE0265.
- ADP + 2 H+ + Carbamoylphosphate -> ATP + CO2 + NH3 in the cytosol. ATP:carbamate phosphotransferase (EC 2.7.2.2), encoded by scap:AYP1020_1835 or scap:AYP1020_1960.
- ADPribose + H2O -> AMP + 2 H+ + ribose-5-phosphate in the cytosol. Adp-Ribose Pyrophosphatase (EC 3.6.1.-, 3.6.1.13, 3.6.1.21), encoded by scap:AYP1020_0801 or brq:CIT40_14970.
- H2O + GTP -> PPi + 2 H+ + GMP in the cytosol. GTP diphosphohydrolase (diphosphate-forming) (EC 3.6.1.19, 3.6.1.8), encoded by acm:AciX9_2384 or ntr:B0W44_04475 or scap:AYP1020_0476.
- H2O + ATP -> PPi + AMP + 2 H+ in the cytosol. ATP Pyrophosphatase (EC 3.6.1.8), encoded by acm:AciX9_2384.
- XTP + H2O -> PPi + 2 H+ + XMP in the cytosol. XTP pyrophosphohydrolase (EC 3.6.1.-, 3.6.1.19, 3.6.1.66), encoded by ntr:B0W44_04475 or scap:AYP1020_0476.

Genes: scap:AYP1020_1659, scap:AYP1020_0925, scap:AYP1020_0264, scap:AYP1020_0926, scap:AYP1020_2242, syf:Synpcc7942_2454, esg:EsVE80_15250, scap:AYP1020_2154, scap:AYP1020_0394, scap:AYP1020_1186, scap:AYP1020_1900, vpn:A21D_00711, sxy:BE24_02470, scap:AYP1020_0516, rst:ATY39_11355, kgy:EHF36_08190, scap:AYP1020_0398, scap:AYP1020_2309, scap:AYP1020_1801, aoz:HUE56_19560, bju:BJ6T_83700, pmob:HG718_01310, bra:BRADO1063, scap:AYP1020_2156, scap:AYP1020_0389, scap:AYP1020_2303, sscz:RN70_09610, bsm:BSM4216_1279, bpus:UP12_04735, cpip:CJF12_05395, bih:BIP78_1623, marj:MARI_26670, scap:AYP1020_1727, mmet:MCMEM_1083, mez:Mtc_2416, acm:AciX9_2384, aaxa:NCTC10138_00241, scap:AYP1020_0777, scap:AYP1020_0390, lfs:HFV01_24045, fre:Franean1_6440, lbo:LBWT_16550, ter:Tery_3412, aba:Acid345_2395, sok:D0B54_20820, scap:AYP1020_2157, lsz:JCM16776_0247, scap:AYP1020_2047, scap:AYP1020_1404, scap:AYP1020_0395, scap:AYP1020_1458, ppe:PEPE_0161, nmu:Nmul_A0206, thin:CRN91_06065, scap:AYP1020_0388, pmuc:ING2E5A_1192, scap:AYP1020_1802, aeh:Mlg_1260, pgz:C2E15_16770, cef:CE0265, scap:AYP1020_1835, scap:AYP1020_1960, scap:AYP1020_0396, scap:AYP1020_1328, scap:AYP1020_0801, brq:CIT40_14970, scap:AYP1020_0645, scap:AYP1020_0100, pzi:CWO85_01355, scap:AYP1020_0101, tnr:Thena_1233, taci:TDSAC_1210, ccoh:SAMEA4530647_0482, pmai:CF386_04450, scap:AYP1020_1647, tav:G4V39_10830, scap:AYP1020_0978, ntr:B0W44_04475, scap:AYP1020_0476, scap:AYP1020_2308, scap:AYP1020_0397